One subsystem of 2702.194 (emmamglass/bacterialvaginosis_interactions), a genome-scale metabolic model of Gardnerella vaginalis: 6 reactions and 11 genes.
The model file names no subsystems; reactions are grouped by the subsystem or pathway that their identifiers have in BiGG, VMH, KEGG or MetaCyc, so a group may be only a fragment of its pathway.
Identifiers like gvg:HMPREF0421_20264 are KEGG genes, often of other species, which seem to stand in for this genome's matching genes.

1. 1D-myo-inositol-3-phosphate lyase (isomerizing), EC 5.5.1.4
   6-O-phosphonato-alpha-D-glucopyranose -> Inositol 3-phosphate  (cytosol)
   Genes: gvg:HMPREF0421_20264

2. Myo-Inositol-1(Or 4)-Monophosphatase, EC 3.1.3.25
   H2O + Inositol 3-phosphate -> Phosphate + L-Inositol  (cytosol)
   Genes: gvg:HMPREF0421_20796

3. Hexokinase, EC 2.7.1.1, 2.7.1.2
   ATP + D-Glucose <-> ADP + H+ + D-glucose-6-phosphate  (cytosol)
   Genes: tto:Thethe_01622 or gvg:HMPREF0421_20897 or cth:Cthe_0390 or gvg:HMPREF0421_20174 or pmo:Pmob_0855 or art:Arth_0580

4. Dttp:Alpha-D-Glucose-1-Phosphate Thymidylyltransferase, EC 2.7.7.24
   TTP + Glucose-1-phosphate <-> PPi + dTDPglucose  (cytosol)
   Genes: gvg:HMPREF0421_20399

5. Dtdp-Glucose 4,6-Dehydratase, EC 4.2.1.46
   dTDPglucose -> dTDP-4-oxo-6-deoxy-D-glucose + H2O  (cytosol)
   Genes: gvg:HMPREF0421_20401

6. dTDP-4-dehydro-6-deoxy-D-glucose 3,5-epimerase, EC 5.1.3.13
   dTDP-4-oxo-6-deoxy-D-glucose <-> dTDP-4-oxo-L-rhamnose  (cytosol)
   Genes: mhos:CXR34_13810

Genes: gvg:HMPREF0421_20264, tto:Thethe_01622, gvg:HMPREF0421_20897, cth:Cthe_0390, gvg:HMPREF0421_20174, pmo:Pmob_0855, art:Arth_0580, gvg:HMPREF0421_20401, gvg:HMPREF0421_20399, mhos:CXR34_13810, gvg:HMPREF0421_20796

Subsystem: Streptomycin biosynthesis